adipate biosynthesis in an organism or community that the file does not name
Subsystem of filtered-Reactions.tbl (DriesClose/Validation-PaRMMoSaHN), a genome-scale metabolic model of an organism or community that the file does not name. It holds 20 reactions and 3 genes.

1. Succinyl-CoA:acetyl-CoA C-acyltransferase (rxn00598_c0), EC 2.3.1.9, 2.3.1.16
   CoA + 3-Oxoadipyl-CoA -> Acetyl-CoA + Succinyl-CoA  (cytosol)
   Genes: EGBHEG_13825 or EGBHEG_24725

2. (S)-3-Hydroxybutanoyl-CoA:NAD+ oxidoreductase (rxn01451_c0), EC 1.1.1.35
   NAD + (S)-3-Hydroxybutyryl-CoA <-> H+ + NADH + Acetoacetyl-CoA  (cytosol)
   Genes: EGBHEG_23535

3. (S)-3-Hydroxyhexadecanoyl-CoA:NAD+ oxidoreductase (rxn03239_c0), EC 1.1.1.35
   NAD + (S)-3-Hydroxyhexadecanoyl-CoA <-> H+ + NADH + 3-Oxopalmitoyl-CoA  (cytosol)
   Genes: EGBHEG_23535

4. (S)-3-Hydroxydodecanoyl-CoA:NAD+ oxidoreductase (rxn03242_c0), EC 1.1.1.35
   NAD + (S)-3-Hydroxydodecanoyl-CoA <-> H+ + NADH + 3-Oxododecanoyl-CoA  (cytosol)
   Genes: EGBHEG_23535

5. (S)-Hydroxydecanoyl-CoA:NAD+ oxidoreductase (rxn03244_c0), EC 1.1.1.35
   NAD + (S)-Hydroxydecanoyl-CoA <-> H+ + NADH + 3-Oxodecanoyl-CoA  (cytosol)
   Genes: EGBHEG_23535

6. (S)-Hydroxyoctanoyl-CoA:NAD+ oxidoreductase (rxn03246_c0), EC 1.1.1.35
   NAD + (S)-Hydroxyoctanoyl-CoA <-> H+ + NADH + 3-Oxooctanoyl-CoA  (cytosol)
   Genes: EGBHEG_23535

7. (S)-Hydroxyhexanoyl-CoA:NAD+ oxidoreductase (rxn03249_c0), EC 1.1.1.35
   NAD + (S)-Hydroxyhexanoyl-CoA <-> H+ + NADH + 3-Oxohexanoyl-CoA  (cytosol)
   Genes: EGBHEG_23535

8. 3alpha,7alpha,24-trihydroxy-5beta-cholestanoyl-CoA:NAD+ oxidoreductase (rxn03287_c0), EC 1.1.1.35
   NAD + 3alpha,7alpha,24-Trihydroxy-5beta-cholestanoyl-CoA <-> H+ + NADH + 3alpha,7alpha-Dihydroxy-5beta-24-oxocholestanoyl-CoA  (cytosol)
   Genes: EGBHEG_23535

9. 3alpha,7alpha,12alpha,24-tetrahydroxy-5beta-cholestanoyl-CoA:NAD+ oxidoreductase (rxn03289_c0), EC 1.1.1.35
   NAD + 3alpha,7alpha,12alpha,24-Tetrahydroxy-5beta-cholestanoyl-CoA <-> H+ + NADH + 3alpha,7alpha,12alpha-Trihydroxy-5beta-24-oxocholestanoyl-CoA  (cytosol)
   Genes: EGBHEG_23535

10. 3alpha,7alpha,12alpha,24-tetrahydroxy-5beta-cholestanoyl-CoA:NAD+ oxidoreductase (rxn15495_c0), EC 1.1.1.35
   NAD + (24R,25R)-3alpha,7alpha,12alpha,24-Tetrahydroxy-5beta-cholestan-26- oyl-CoA <-> H+ + NADH + 3alpha,7alpha,12alpha-Trihydroxy-5beta-24-oxocholestanoyl-CoA  (cytosol)
   Genes: EGBHEG_23535

11. (3S)-3-Hydroxyacyl-CoA:NAD+ oxidoreductase (rxn03860_c0), EC 1.1.1.35
   NAD + (Hydroxymethylphenyl)succinyl-CoA <-> H+ + NADH + Benzoylsuccinyl-CoA  (cytosol)
   Genes: EGBHEG_23535

12. (S)-3-hydroxyacyl-CoA:NAD+ oxidoreductase (rxn04750_c0), EC 1.1.1.35
   H+ + NADH + 3-Oxoadipyl-CoA -> NAD + (3S)-3-Hydroxyadipyl-CoA  (cytosol)
   Genes: EGBHEG_23535

13. (3S)-3-Hydroxyacyl-CoA:NAD+ oxidoreductase (rxn06037_c0), EC 1.1.1.35
   NAD + (S)-3-Hydroxyacyl-CoA <-> H+ + NADH + 3-Oxoacyl-CoA  (cytosol)
   Genes: EGBHEG_23535

14. (S)-3-Hydroxytetradecanoyl-CoA:NAD+ oxidoreductase (rxn06777_c0), EC 1.1.1.35
   H+ + NADH + 3-Oxotetradecanoyl-CoA -> NAD + (S)-3-Hydroxytetradecanoyl-CoA  (cytosol)
   Genes: EGBHEG_23535

15. rxn07680 (rxn07680_c0), EC 1.1.1.35
   NAD + 3-Hydroxy-OPC8-CoA <-> H+ + NADH + 3-Oxo-OPC8-CoA  (cytosol)
   Genes: EGBHEG_23535

16. rxn07684 (rxn07684_c0), EC 1.1.1.35
   NAD + 3-Hydroxy-OPC6-CoA <-> H+ + NADH + 3-Oxo-OPC6-CoA  (cytosol)
   Genes: EGBHEG_23535

17. rxn07688 (rxn07688_c0), EC 1.1.1.35
   NAD + 3-Hydroxy-OPC4-CoA <-> H+ + NADH + 3-Oxo-OPC4-CoA  (cytosol)
   Genes: EGBHEG_23535

18. 3-hydroxy-5-methylhex-4-enoyl-CoA:NAD+ oxidoreductase (rxn07883_c0), EC 1.1.1.35
   NAD + 3-Hydroxy-5-methylhex-4-enoyl-CoA <-> H+ + NADH + 5-Methyl-3-oxo-4-hexenoyl-CoA  (cytosol)
   Genes: EGBHEG_23535

19. 3-hydroxyacyl-CoA dehydrogenase (3-oxooctadecanoyl-CoA) (rxn08700_c0), EC 1.1.1.35
   NAD + (S)-3-Hydroxyoctadecanoyl-CoA -> H+ + NADH + 3-Oxostearoyl-CoA  (cytosol)
   Genes: EGBHEG_23535

20. 3-Hydroxy-2-methylpropanoate:NAD+ oxidoreductase (rxn15510_c0), EC 1.1.1.35
   NAD + (2R)-3-hydroxy-2-methylpropanoate <-> H+ + NADH + (2S)-2-methyl-3-oxopropanoate  (cytosol)
   Genes: EGBHEG_23535

Genes: EGBHEG_13825, EGBHEG_24725, EGBHEG_23535